Sulfur cycle - Corynebacterium pseudotuberculosis CS_10
KEGG pathway cpsu01320
Organism: Corynebacterium pseudotuberculosis CS_10 (Prokaryotes > Bacteria > Actinomycetota > Corynebacterium)
Genes are placed on KEGG's reference pathway by orthology. The organism may not use every step.
Class: Pathway map

## Reactions
Hydrogen sulfide => L-Cysteine. O-Acetyl-L-serine + Hydrogen sulfide <=> L-Cysteine + Acetate (R00897, EC 2.5.1.47). Catalysed by cysteine synthase: CPTB_01451.

## Modules complete in this genome
Cysteine biosynthesis, serine => cysteine (M00021)
